One subsystem of Lactobacillus senmaizukei DSM 21775 = NBRC 103853 (Tjmoutinho/Lactobacillus), a genome-scale metabolic model of Levilactobacillus senmaizukei DSM 21775 = NBRC 103853: 3 reactions and 2 genes.
The model file names no subsystems; reactions are grouped by the subsystem or pathway that their identifiers have in BiGG, VMH, KEGG or MetaCyc, so a group may be only a fragment of its pathway.

1. glutamate racemase, EC 5.1.1.3
   L-Glutamate <-> D-Glutamate  (cytosol)
   Genes: 1423803_._4_._peg_._69

2. UDP-N-acetylmuramoyl-L-alanine:D-glutamate ligase(ADP-forming), EC 6.3.2.9
   ATP + D-Glutamate + UDP-N-acetylmuramoyl-L-alanine -> ADP + Phosphate + H+ + UDP-N-acetylmuramoyl-L-alanyl-D-glutamate  (cytosol)
   Genes: 1423803_._4_._peg_._319

3. UDP-N-acetylmuramate:L-alanine ligase (ADP-forming), EC 6.3.2.8
   ATP + L-Alanine + UDP-MurNAc -> ADP + Phosphate + H+ + UDP-N-acetylmuramoyl-L-alanine  (cytosol)

Genes: 1423803_._4_._peg_._319, 1423803_._4_._peg_._69

Subsystem: D-Glutamine and D-glutamate metabolism